Gut microbiome atlas model msp_0455: Drug metabolism - other enzymes
Organism: Candidatus Gastranaerophilales sp1 (metagenomic species pangenome msp_0455)
8 reactions.
The model file names no subsystems; reactions are grouped by the subsystem or pathway that their identifiers have in BiGG, VMH, KEGG or MetaCyc, so a group may be only a fragment of its pathway.

reaction | equation | compartment | EC | gene rule | PMID
rxn11749: 5'-deoxy-5-fluorocytidine aminohydrolase | NH3 + Doxifluridine -> H2O + H+ + 5'-Deoxy-5-fluorocytidine | cytosol | 3.5.4.5 | - | -
rxn11757: 5-fluorouridine:phosphate alpha-D-ribosyltransferase | Ribose 1-phosphate + 5-FU <-> Phosphate + H+ + 5-Fluorouridine | cytosol | 2.4.2.3 | - | -
rxn11760: ATP:5-fluorouridine 5'-phosphotransferase | ATP + 5-Fluorouridine <-> ADP + 5-Fluorouridine monophosphate | cytosol | 2.7.1.48 | - | -
rxn11761: ATP:5-fluorodeoxyuridine 5'-phosphotransferase | ATP + Floxuridine -> ADP + 5-Fluorodeoxyuridine monophosphate | cytosol | 2.7.1.21 | - | -
rxn11765: 6-thioinosine 5'-monophosphate:diphosphate | PRPP + Mercaptopurine <-> PPi + 6-Thioinosine 5'-monophosphate | cytosol | 2.4.2.8 | - | -
rxn11766: 6-methylthiopurine 5'-monophosphate ribonucleotide:diphosphate | PRPP + 6-Methylmercaptopurine -> PPi + 6-Methylthioinosine-5'-monophosphate | cytosol | 2.4.2.8 | - | -
rxn11771: inosine triphosphate pyrophosphatase | H2O + 6-Thioinosine-5'-triphosphate -> PPi + 6-Thioinosine 5'-monophosphate | cytosol | 3.6.1.19 | - | -
rxn11773: 6-thioguanosine monophosphate:diphosphate | PRPP + Thioguanine <-> PPi + 6-Thioguanosine monophosphate | cytosol | 2.4.2.8 | - | -